One subsystem of Model Exported from COBRA Toolbox (emilpaulitz/PCM), a genome-scale metabolic model of an organism or community that the file does not name: 4 reactions and 2 genes.

reaction | equation | compartment | EC | gene rule | PMID
H-Ser kinase | Adenosine 5-triphosphate + Homoserine + 0.216762 prot_G00602 → Adenosine 5-diphosphate + H+, proton + O-Phosphohomoserine | chloroplast | 2.7.1.39 | ATCol_0_2G23370 | -
5-Methyltetrahydropteroyltri-L-glutamate:L-homocysteine S-methyltransferase | 5-Methyltetrahydropteroyltri-L-glutamate + Homocysteine + 35.1426 prot_G01270 → L-Methionine + Tetrahydropteroyltri-L-glutamate | chloroplast | 2.1.1.14 | ATCol_0_5G27810 | -
R11100 | Dehydroalanine + 0.448643 prot_standard → 2-Iminopropanoate | chloroplast | 4.1.99.1, 4.1.99.2, 4.3.1.17, 4.3.3.8 | - | -
2-iminopropanoate aminohydrolase | H2O, water + 2-Iminopropanoate + 0.448643 prot_standard → Pyruvate + Ammonia | chloroplast | 3.5.99.10, 4.1.99.1, 4.1.99.2, 4.3.1.17 | - | -

Genes: ATCol_0_2G23370, ATCol_0_5G27810

Subsystem: MetaCyc:L-methionine biosynthesis II